Biotin metabolism in Pseudomonas fluorescens
Subsystem of Pseudomonas_fluorescens_Pf-5_SEED_model (yw595/SEED), a genome-scale metabolic model of Pseudomonas fluorescens. It holds 4 reactions and 6 genes.
The model file names no subsystems; reactions are grouped by the subsystem or pathway that their identifiers have in BiGG, VMH, KEGG or MetaCyc, so a group may be only a fragment of its pathway.

reaction | equation | compartment | EC | gene rule | PMID
6-Carboxyhexanoyl-CoA:L-alanine C-carboxyhexanoyltransferase | L-Alanine + H+ + Pimeloyl-CoA → CoA + CO2 + 8-Amino-7-oxononanoate | cytosol | 2.3.1.47 | peg.5803 | -
S-Adenosyl-L-methionine:8-amino-7-oxononanoate aminotransferase | S-Adenosyl-L-methionine + 8-Amino-7-oxononanoate ⇌ 7-8-Diaminononanoate + S-Adenosyl-4-methylthio-2-oxobutanoate | cytosol | 2.6.1.62 | (peg.3284) or (peg.3597) or (peg.5918) | -
7,8-Diaminononanoate:carbon-dioxide cyclo-ligase | ATP + CO2 + 7-8-Diaminononanoate → ADP + Phosphate + 3 H+ + Dethiobiotin | cytosol | 6.3.3.3 | peg.5800 | -
Biotin:CoA ligase (AMP-forming) | PPi + Biotinyl-5-AMP → ATP + H+ + BIOT | cytosol | 6.2.1.11 | peg.5717 | -

Genes: peg.5803, peg.5717, peg.5800, peg.3284, peg.3597, peg.5918